beta-Alanine Metabolism (SMP0435123)

Organism: Bacteroides clarus YIT 12056
Category: Metabolite Pathway / Metabolic
Propagated by homology from SMP0000915

Description:
Beta-Alanine metabolism starts as a product of aspartate metabolism. Aspartate is decarboxylated by aspartate 1-decarboxylase, releasing carbon dioxide and beta-alanine. Beta-Alanine is then metabolized through a pantothenate synthease resulting in pantothenic acid. Pantothenic acid then undergoes phosphorylation through an ATP-driven pantothenate kinase, resulting in D-4-phosphopantothenate. Pantothenate, vitamin B5, is a precursor for synthesis of 4'-phosphopantetheine moiety of coenzyme A and acyl carrier protein. Plants and microorganisms can synthesize pantothenate de novo, but animals must obtain it from diet. Enzymes of beta-alanine metabolism are targets for anti-microbial drugs.